Pathway: Porphyrin metabolism - Acinetobacter baumannii AB5075-UW
KEGG pathway aban00860
Organism: Acinetobacter baumannii AB5075-UW (Prokaryotes > Bacteria > other Gammaproteobacteria > Acinetobacter)
Derived from the reference map by orthology, which does not show that the pathway is active here.
Class: Metabolism > Metabolism of cofactors and vitamins

## Heme biosynthesis, plants and bacteria, glutamate => heme (module M00121, complete in this genome)
Step 1: L-Glutamate => L-Glutamyl-tRNA(Glu). tRNA(Glu) + L-Glutamate + ATP <=> L-Glutamyl-tRNA(Glu) + Diphosphate + AMP (R05578, EC 6.1.1.17). Catalysed by glutamyl-tRNA synthetase: gltX (ABUW_0278).
Step 2: L-Glutamyl-tRNA(Glu) => (S)-4-Amino-5-oxopentanoate. L-Glutamyl-tRNA(Glu) + NADPH + H+ <=> (S)-4-Amino-5-oxopentanoate + tRNA(Glu) + NADP+ (R04109, EC 1.2.1.70). Catalysed by glutamyl-tRNA reductase: hemA (ABUW_3089).
Step 3: (S)-4-Amino-5-oxopentanoate => 5-Aminolevulinate. 5-Aminolevulinate <=> (S)-4-Amino-5-oxopentanoate (R02272, EC 5.4.3.8). Catalysed by glutamate-1-semialdehyde 2,1-aminomutase: hemL (ABUW_1098).
Step 4: 5-Aminolevulinate => Porphobilinogen. 2 5-Aminolevulinate <=> Porphobilinogen + 2 H2O (R00036, EC 4.2.1.24). Catalysed by porphobilinogen synthase: hemB (ABUW_3022).
Step 5: Porphobilinogen => Hydroxymethylbilane. 4 Porphobilinogen + H2O <=> Hydroxymethylbilane + 4 Ammonia (R00084, EC 2.5.1.61). Catalysed by hydroxymethylbilane synthase: hemC (ABUW_3614).
Step 6: Hydroxymethylbilane => Uroporphyrinogen III. Hydroxymethylbilane <=> Uroporphyrinogen III + H2O (R03165, EC 4.2.1.75). Catalysed by uroporphyrinogen-III synthase: hemD (ABUW_3613).
Step 7: Uroporphyrinogen III => Coproporphyrinogen III. Uroporphyrinogen III <=> Coproporphyrinogen III + 4 CO2 (R03197, EC 4.1.1.37). Catalysed by uroporphyrinogen decarboxylase: hemE (ABUW_1190).
Step 8: Coproporphyrinogen III => Protoporphyrinogen IX. Coproporphyrinogen III + Oxygen <=> Protoporphyrinogen IX + 2 CO2 + 2 H2O (R03220, EC 1.3.3.3). Catalysed by coproporphyrinogen III oxidase: hemF (ABUW_0377).
Step 9: Protoporphyrinogen IX => Protoporphyrin. Protoporphyrinogen IX + 3 Acceptor <=> Protoporphyrin + 3 Reduced acceptor (R12605, EC 1.3.99.-). Catalysed by protoporphyrinogen IX oxidase: ABUW_3066.
Step 10: Protoporphyrin => Heme. Protoporphyrin + Fe2+ <=> Heme + 2 H+ (R00310, EC 4.98.1.1). Catalysed by protoporphyrin/coproporphyrin ferrochelatase: hemH (ABUW_3498).

## Siroheme biosynthesis, glutamyl-tRNA => siroheme (module M00846, complete in this genome)
Step 1: L-Glutamyl-tRNA(Glu) => (S)-4-Amino-5-oxopentanoate. Reaction R04109 (hemA), as in step 2 of module M00121.
Step 2: (S)-4-Amino-5-oxopentanoate => 5-Aminolevulinate. Reaction R02272 (hemL), as in step 3 of module M00121.
Step 3: 5-Aminolevulinate => Porphobilinogen. Reaction R00036 (hemB), as in step 4 of module M00121.
Step 4: Porphobilinogen => Hydroxymethylbilane. Reaction R00084 (hemC), as in step 5 of module M00121.
Step 5: Hydroxymethylbilane => Uroporphyrinogen III. Reaction R03165 (hemD), as in step 6 of module M00121.
Step 6: Uroporphyrinogen III => Precorrin 2. 2 S-Adenosyl-L-methionine + Uroporphyrinogen III <=> 2 S-Adenosyl-L-homocysteine + Precorrin 2 (R03194, EC 2.1.1.107). Catalysed by uroporphyrin-III C-methyltransferase / precorrin-2 dehydrogenase / sirohydrochlorin ferrochelatase: cobA (ABUW_0853).
Step 7: Precorrin 2 => Sirohydrochlorin. Precorrin 2 + NAD+ <=> Sirohydrochlorin + NADH + H+ (R03947, EC 1.3.1.76). Catalysed by uroporphyrin-III C-methyltransferase / precorrin-2 dehydrogenase / sirohydrochlorin ferrochelatase: cobA.
Step 8: Sirohydrochlorin => Siroheme. Siroheme + 2 H+ <=> Fe2+ + Sirohydrochlorin (R02864, EC 4.99.1.4). Catalysed by uroporphyrin-III C-methyltransferase / precorrin-2 dehydrogenase / sirohydrochlorin ferrochelatase: cobA.

## Cobalamin biosynthesis, cobyrinate a,c-diamide => cobalamin (module M00122, partly present)
Step 1: Cob(II)yrinate a,c diamide => Adenosyl cobyrinate a,c diamide. 2 ATP + 2 Cob(II)yrinate a,c diamide + [Reduced NADPH---hemoprotein reductase] <=> 2 Triphosphate + 2 Adenosyl cobyrinate a,c diamide + [Oxidized NADPH---hemoprotein reductase] (R12184, EC 2.5.1.17). Catalysed by cob(I)alamin adenosyltransferase: ABUW_0614.
Step 2: Adenosyl cobyrinate a,c diamide => Adenosyl cobyrinate hexaamide. Reaction R05225. No gene is listed for this step.
Step 3: Adenosyl cobyrinate hexaamide => Adenosyl cobinamide. Reaction R07302. No gene is listed for this step.
Step 4: Adenosyl cobinamide => Adenosyl cobinamide phosphate. Adenosyl cobinamide + ATP <=> Adenosyl cobinamide phosphate + ADP (R05221, EC 2.7.1.156). Catalysed by adenosylcobinamide kinase / adenosylcobinamide-phosphate guanylyltransferase: cobU (ABUW_2175). Alternatively: Adenosyl cobinamide + GTP <=> Adenosyl cobinamide phosphate + GDP (R06558, EC 2.7.1.156). Catalysed by adenosylcobinamide kinase / adenosylcobinamide-phosphate guanylyltransferase: cobU.
Step 5: Adenosyl cobinamide phosphate => Adenosine-GDP-cobinamide. Adenosyl cobinamide phosphate + GTP <=> Adenosine-GDP-cobinamide + Diphosphate (R05222, EC 2.7.7.62). Catalysed by adenosylcobinamide kinase / adenosylcobinamide-phosphate guanylyltransferase: cobU.
Step 6: New starting compound: Dimethylbenzimidazole => N1-(5-Phospho-alpha-D-ribosyl)-5,6-dimethylbenzimidazole. Nicotinate D-ribonucleotide + Dimethylbenzimidazole <=> Nicotinate + N1-(5-Phospho-alpha-D-ribosyl)-5,6-dimethylbenzimidazole + H+ (R04148, EC 2.4.2.21). Catalysed by nicotinate-nucleotide--dimethylbenzimidazole phosphoribosyltransferase: cobT (ABUW_2174).
Step 7: N1-(5-Phospho-alpha-D-ribosyl)-5,6-dimethylbenzimidazole => alpha-Ribazole. N1-(5-Phospho-alpha-D-ribosyl)-5,6-dimethylbenzimidazole + H2O <=> alpha-Ribazole + Orthophosphate (R04594, EC 3.1.3.73). Catalysed by alpha-ribazole phosphatase: cobC (ABUW_2173).
Step 8: Adenosine-GDP-cobinamide + alpha-Ribazole => Cobamide coenzyme. Cobamide coenzyme + GMP <=> Adenosine-GDP-cobinamide + alpha-Ribazole (R05223, EC 2.7.8.26). Catalysed by adenosylcobinamide-GDP ribazoletransferase: cobS (ABUW_2171).

## Further reactions
* Coproporphyrin III => Fe-coproporphyrin III. Fe-coproporphyrin III + 2 H+ <=> Coproporphyrin III + Fe2+ (R11329, EC 4.99.1.9). Catalysed by protoporphyrin/coproporphyrin ferrochelatase: hemH.
* Cob(I)yrinate a,c diamide => Adenosyl cobyrinate a,c diamide. Cob(I)yrinate a,c diamide + ATP <=> Adenosyl cobyrinate a,c diamide + Triphosphate (R05220, EC 2.5.1.17). Catalysed by cob(I)alamin adenosyltransferase: ABUW_0614.
* Uroporphyrinogen I => Coproporphyrinogen I. Uroporphyrinogen I <=> Coproporphyrinogen I + 4 CO2 (R04972, EC 4.1.1.37). Catalysed by uroporphyrinogen decarboxylase: hemE.
* Fe2+ => Fe3+. Oxygen + 4 Fe2+ + 4 H+ <=> 4 Fe3+ + 2 H2O (R00078, EC 1.16.3.1). Catalysed by bacterioferritin: bfr1 (ABUW_0306), bfr2 (ABUW_3125).
* Heme => Heme O. Heme + H2O + trans,trans-Farnesyl diphosphate <=> Heme O + Diphosphate (R07411, EC 2.5.1.141). Catalysed by heme o synthase: cyoE (ABUW_1549).
* Heme => Biliverdin-IX-delta + Fe2+. Heme + 3 Reduced acceptor + 3 Oxygen <=> Biliverdin-IX-delta + CO + Fe2+ + 3 Acceptor + 3 H2O (R11816, EC 1.14.99.58). Catalysed by heme oxygenase (biliverdin-IX-beta and delta-forming): ABUW_2981.
* Heme => Biliverdin-IX-beta + Fe2+. Heme + 3 Reduced acceptor + 3 Oxygen <=> Biliverdin-IX-beta + CO + Fe2+ + 3 Acceptor + 3 H2O (R11817, EC 1.14.99.58). Catalysed by heme oxygenase (biliverdin-IX-beta and delta-forming): ABUW_2981.
* Cob(I)alamin => Cobamide coenzyme. ATP + Cob(I)alamin <=> Triphosphate + Cobamide coenzyme (R01492, EC 2.5.1.17). Catalysed by cob(I)alamin adenosyltransferase: ABUW_0614.
* Cobinamide => Adenosyl cobinamide. ATP + Cobinamide <=> Triphosphate + Adenosyl cobinamide (R07268, EC 2.5.1.17). Catalysed by cob(I)alamin adenosyltransferase: ABUW_0614.

## Modules complete in this genome
* Heme biosynthesis, plants and bacteria, glutamate => heme (M00121)
* Siroheme biosynthesis, glutamyl-tRNA => siroheme (M00846)
